NT5052 (franciscozorrilla/melanie_screen_GEMs): Vitamins and Cofactor Biosynthesis
Organism: an organism or community that the file does not name
4 reactions and 2 genes.
The model file names no subsystems; reactions are grouped by the subsystem or pathway that their identifiers have in BiGG, VMH, KEGG or MetaCyc, so a group may be only a fragment of its pathway.

- 4-Amino-5-hydroxymethyl-2-methylpyrimidine + CTP -> 4-Amino-2-methyl-5-phosphomethylpyrimidine + CDP + H+ in the cytosol. Hydroxymethylpyrimidine kinase (CTP), encoded by NZ_JADNLF010000003_1_110.
- 4-Amino-5-hydroxymethyl-2-methylpyrimidine + UTP -> 4-Amino-2-methyl-5-phosphomethylpyrimidine + H+ + UDP in the cytosol. Hydroxymethylpyrimidine kinase (UTP), encoded by NZ_JADNLF010000003_1_110.
- 4-Amino-5-hydroxymethyl-2-methylpyrimidine + GTP -> 4-Amino-2-methyl-5-phosphomethylpyrimidine + GDP + H+ in the cytosol. Hydroxymethylpyrimidine kinase (GTP), encoded by NZ_JADNLF010000003_1_110.
- D-4'-Phosphopantothenate + CTP + L-Cysteine -> N-((R)-4-Phosphopantothenoyl)-L-cysteine + CDP + H+ + Phosphate in the cytosol. Phosphopantothenate-cysteine ligase (EC 6.3.2.5), encoded by NZ_JADNLF010000012_1_11.

Genes: NZ_JADNLF010000003_1_110, NZ_JADNLF010000012_1_11